Lreu_LTH2584 (Lactobacillus_reuteri_MM41A_GEM): Nucleotide Salvage Pathway
Organism: Limosilactobacillus reuteri
85 reactions and 73 genes.
The model file names no subsystems; reactions are grouped by the subsystem or pathway that their identifiers have in BiGG, VMH, KEGG or MetaCyc, so a group may be only a fragment of its pathway.

1. Adenylate kinase (ADK1), EC 2.7.4.3
   AMP + ATP <=> 2 ADP  (cytosol)
   Genes: LR3_RS04625

2. Adentylate kinase (GTP) (ADK3), EC 2.7.4.10, 2.7.4.4
   AMP + GTP <=> ADP + GDP  (cytosol)
   Genes: LR3_RS04625

3. Adentylate kinase (ITP) (ADK4)
   AMP + ITP <=> ADP + IDP  (cytosol)
   Genes: LR3_RS04625

4. ADPribose diphosphatase (ADPRDP), EC 3.6.1.13
   ADPribose + H2O => AMP + 2 H+ + Alpha-D-Ribose 5-phosphate  (cytosol)
   Genes: (LR3_RS01090 or LLMG_RS10755_missing) or (lp_1790_missing or lp_2762_missing or LR3_RS01090)

5. Ap4A synthetase (AP4AS), EC 2.7.7.-
   2 ATP + H+ => P1,P4-Bis(5'-adenosyl) tetraphosphate + Diphosphate  (cytosol)
   Genes: LR3_RS01680

6. bis(5'-nucleosyl)-tetraphosphatase (AP4AH), EC 3.6.1.41
   P1,P4-Bis(5'-adenosyl) tetraphosphate + H2O => 2 ADP + 2 H+  (cytosol)
   Genes: LR3_RS06740

7. Cytosine deaminase (CSND), EC 3.5.4.1
   Cytosine + H2O + H+ => Ammonium + Uracil  (cytosol)
   Genes: LR3_RS08725 or LR3_RS01745

8. Dihydrouracil dehydrogenase (NAD) (DURADx), EC 1.3.1.1
   5,6-dihydrouracil + NAD+ <=> H+ + NADH + Uracil  (cytosol)
   Genes: LR3_RS07610 and LR3_RS07615

9. Deoxyuridine phosphorylase (DURIPP), EC 2.4.2.1, 2.4.2.2, 2.4.2.3, 2.4.2.4
   Deoxyuridine + Phosphate <=> 2-Deoxy-D-ribose 1-phosphate + Uracil  (cytosol)
   Genes: LR3_RS00735 or LR3_RS00740

10. Purine-nucleoside phosphorylase (Deoxyadenosine) (PUNP2), EC 2.4.2.1
   Deoxyadenosine + Phosphate <=> 2-Deoxy-D-ribose 1-phosphate + Adenine  (cytosol)
   Genes: LR3_RS00740

11. Purine-nucleoside phosphorylase (Deoxyguanosine) (PUNP4), EC 2.4.2.1, 2.4.2.4
   Deoxyguanosine + Phosphate <=> 2-Deoxy-D-ribose 1-phosphate + Guanine  (cytosol)
   Genes: b2407_missing or LR3_RS00740

12. Purine-nucleoside phosphorylase (Deoxyinosine) (PUNP6), EC 2.4.2.1, 2.4.2.4
   Deoxyinosine + Phosphate <=> 2-Deoxy-D-ribose 1-phosphate + Hypoxanthine  (cytosol)
   Genes: LR3_RS00740 or b2407_missing

13. Thymidine phosphorylase (TMDPP), EC 2.4.2.2, 2.4.2.4
   Phosphate + Thymidine <=> 2-Deoxy-D-ribose 1-phosphate + Thymine  (cytosol)
   Genes: LR3_RS00735

14. Hypoxanthine phosphoribosyltransferase (Hypoxanthine) (HXPRT), EC 2.4.2.8
   Hypoxanthine + 5-Phospho-alpha-D-ribose 1-diphosphate => IMP + Diphosphate  (cytosol)
   Genes: (LLMG_RS05050_missing or LR3_RS01700) or (b0238_missing or LR3_RS10280)

15. 5'-nucleotidase (IMP) (NTD11), EC 3.1.3.5, 3.1.3.99
   H2O + IMP => Inosine + Phosphate  (cytosol)
   Genes: LR3_RS06470

16. Inosine hydrolase (INSH), EC 3.2.2.1, 3.2.2.2, 3.2.2.8
   H2O + Inosine => Hypoxanthine + D-Ribose  (cytosol)
   Genes: LR3_RS05660 or lp_2825_missing or LR3_RS00680

17. Purine-nucleoside phosphorylase (Inosine) (PUNP5), EC 2.4.2.1, 2.4.2.15
   Inosine + Phosphate <=> Hypoxanthine + Alpha-D-Ribose 1-phosphate  (cytosol)
   Genes: b2407_missing or LR3_RS00740

18. Purine-nucleoside phosphorylase (Adenosine) (PUNP1), EC 2.4.2.1
   Adenosine + Phosphate <=> Adenine + Alpha-D-Ribose 1-phosphate  (cytosol)
   Genes: LR3_RS00740

19. Adenine phosphoribosyltransferase (ADPT), EC 2.4.2.7, 2.4.2.8
   Adenine + 5-Phospho-alpha-D-ribose 1-diphosphate => AMP + Diphosphate  (cytosol)
   Genes: LR3_RS01395 or (LR3_RS01700 or LR3_RS10280)

20. Purine-nucleoside phosphorylase (Guanosine) (PUNP3), EC 2.4.2.1, 2.4.2.15
   Guanosine + Phosphate <=> Guanine + Alpha-D-Ribose 1-phosphate  (cytosol)
   Genes: b2407_missing or LR3_RS00740

21. Guanine phosphoribosyltransferase (GUAPRT), EC 2.4.2.22, 2.4.2.7, 2.4.2.8
   Guanine + 5-Phospho-alpha-D-ribose 1-diphosphate => GMP + Diphosphate  (cytosol)
   Genes: (LLMG_RS05050_missing or LR3_RS01700) or (LR3_RS10280 or b0238_missing)

22. guanylate kinase GMPATP (GK1), EC 2.7.4.8
   ATP + GMP <=> ADP + GDP  (cytosol)
   Genes: lp_1612_missing or LR3_RS05790

23. 5'-nucleotidase (GMP) (NTD9), EC 3.1.3.5
   GMP + H2O => Guanosine + Phosphate  (cytosol)
   Genes: (b2361_missing or b2744_missing or b3399_missing or LR3_RS00390) or LR3_RS06470

24. Purine-nucleoside phosphorylase (Xanthosine) (PUNP7), EC 2.4.2.-, 2.4.2.1
   Phosphate + Xanthosine <=> Alpha-D-Ribose 1-phosphate + Xanthine  (cytosol)
   Genes: LR3_RS00740

25. pyrimidine-nucleoside phosphorylase (uracil) (PYNP2r), EC 2.4.2.2, 2.4.2.3
   Phosphate + Uridine <=> Alpha-D-Ribose 1-phosphate + Uracil  (cytosol)
   Genes: LR3_RS00735

26. Uracil phosphoribosyltransferase (UPPRT), EC 2.4.2.9
   5-Phospho-alpha-D-ribose 1-diphosphate + Uracil => Diphosphate + UMP  (cytosol)
   Genes: LR3_RS09440

27. 5'-nucleotidase (UMP) (NTD2), EC 3.1.3.5
   H2O + UMP => Phosphate + Uridine  (cytosol)
   Genes: (b4374_missing or b2744_missing or LR3_RS00390) or LR3_RS06470

28. Uridine kinase  ATPUridine (URIK1), EC 2.7.1.213, 2.7.1.48
   ATP + Uridine => ADP + H+ + UMP  (cytosol)
   Genes: LR3_RS07135

29. UMP kinase (UMPK), EC 2.7.4.14, 2.7.4.22, 2.7.4.4
   ATP + UMP => ADP + UDP  (cytosol)
   Genes: LR3_RS09885 or LR3_RS01530

30. Uridine kinase (GTP:Uridine) (URIK2), EC 2.7.1.48
   GTP + Uridine => GDP + H+ + UMP  (cytosol)
   Genes: LR3_RS07135

31. Xanthine phosphoribosyltransferase (XPPT), EC 2.4.2.22, 2.4.2.8
   5-Phospho-alpha-D-ribose 1-diphosphate + Xanthine => Diphosphate + Xanthosine 5'-phosphate  (cytosol)
   Genes: LR3_RS04550

32. 5'-nucleotidase (XMP) (NTD10), EC 3.1.3.5
   H2O + Xanthosine 5'-phosphate => Phosphate + Xanthosine  (cytosol)
   Genes: LR3_RS06470

33. Xanthosine hydrolase (XTSNH), EC 3.2.2.1
   H2O + Xanthosine => D-Ribose + Xanthine  (cytosol)
   Genes: LR3_RS05660 or lp_2825_missing or LR3_RS00680

34. Cytidylate kinase (CMP) (CYTK1), EC 2.7.4.14, 2.7.4.25
   ATP + CMP <=> ADP + CDP  (cytosol)
   Genes: LR3_RS09885

35. Nucleoside-diphosphate kinase (ATP:CDP) (NDPK3), EC 2.7.4.6
   ATP + CDP <=> ADP + CTP  (cytosol)
   Genes: LR3_RS09830 or (LR3_RS02010 or LR3_RS04625)

36. Nucleoside-triphosphatase (CTP) (NTP5), EC 3.6.1.15, 3.6.1.5
   CTP + H2O => CDP + H+ + Phosphate  (cytosol)
   Genes: LR3_RS06895

37. Ribonucleoside-diphosphate reductase (CDP) (RNDR3), EC 1.17.4.1
   CDP + Reduced thioredoxin => DCDP + H2O + Oxidized thioredoxin  (cytosol)
   Genes: LR3_RS08715 and LR3_RS08710

38. Cytidylate kinase (dCMP) (CYTK2), EC 2.7.4.13, 2.7.4.14, 2.7.4.25
   ATP + DCMP <=> ADP + DCDP  (cytosol)
   Genes: LR3_RS09885

39. Nucleoside-diphosphate kinase (ATP:dCDP) (NDPK7), EC 2.7.4.6
   ATP + DCDP <=> ADP + DCTP  (cytosol)
   Genes: LR3_RS04625 or LR3_RS02010

40. Ribonucleoside-diphosphate reductase (CDP) (glutaredoxin) (RNDR3b)
   CDP + Glutaredoxin (reduced) => DCDP + Glutaredoxin (oxidized) + H2O  (cytosol)
   Genes: (LR3_RS08710 and LR3_RS08715 and b1064_missing) or (b0849_missing and LR3_RS08710 and LR3_RS08715) or (LR3_RS08710 and LR3_RS08715 and b3610_missing) or (LR3_RS08710 and LR3_RS08715 and b1654_missing)

41. Ribonucleoside triphosphate reductase  CTP (RNTR3), EC 1.17.4.2
   CTP + Reduced thioredoxin => DCTP + H2O + Oxidized thioredoxin  (cytosol)
   Genes: ((LLMG_RS07755_missing or LR3_RS00950) or (LR3_RS05425 or LR3_RS00950)) or (LR3_RS00950 or LR3_RS08145 or LR3_RS05425)

42. Ribonucleoside-triphosphate reductase (CTP) (flavodoxin) (RNTR3c2)
   CTP + 2 Flavodoxin reduced + 2 H+ => DCTP + 2 Flavodoxin semi oxidized + H2O  (cytosol)
   Genes: (b2895_missing and LR3_RS00950) or (LR3_RS00950 and b3924_missing and b0684_missing and LR3_RS00945) or (LR3_RS00950 and b3924_missing and b2895_missing and LR3_RS00945) or (b0684_missing and LR3_RS00950)

43. Deoxyadenylate kinase (DADK), EC 2.7.4.11, 2.7.4.13, 2.7.4.3
   ATP + DAMP <=> ADP + DADP  (cytosol)
   Genes: LR3_RS04625

44. Nucleoside-diphosphate kinase (ATP:dADP) (NDPK8), EC 2.7.4.6
   ATP + DADP <=> ADP + DATP  (cytosol)
   Genes: LR3_RS04625 or LR3_RS02010

45. Malonic semialdehyde reductase (MSAR), EC 1.1.1.-, 1.1.1.298
   H+ + Malonate semialdehyde + NADPH => 3-Hydroxypropanoate + NADP+  (cytosol)
   Genes: b1008_missing or LR3_RS01385

46. Nucleoside-diphosphate kinase (ATP:GDP) (NDPK1), EC 2.7.4.6
   ATP + GDP <=> ADP + GTP  (cytosol)
   Genes: LR3_RS09830 or (LR3_RS04625 or LR3_RS02010)

47. Nucleoside-diphosphate kinase (ATP:UDP) (NDPK2), EC 2.7.4.6
   ATP + UDP <=> ADP + UTP  (cytosol)
   Genes: LR3_RS04625 or LR3_RS02010

48. Ribonucleoside triphosphate reductase  UTP (RNTR4), EC 1.17.4.2
   Reduced thioredoxin + UTP => DUTP + H2O + Oxidized thioredoxin  (cytosol)
   Genes: ((LLMG_RS07755_missing or LR3_RS00950) or (LR3_RS05425 or LR3_RS00950)) or (LR3_RS00950 or LR3_RS08145 or LR3_RS05425)

49. DUTP diphosphatase (DUTPDP), EC 3.6.1.-, 3.6.1.23, 3.6.1.9
   DUTP + H2O => DUMP + H+ + Diphosphate  (cytosol)
   Genes: LLMG_RS04195_missing or LR3_RS08600

50. 5'-nucleotidase (dUMP) (NTD1), EC 3.1.3.5, 3.1.3.89
   DUMP + H2O => Deoxyuridine + Phosphate  (cytosol)
   Genes: LR3_RS06470

51. Deoxyuridine kinase (ATP:Deoxyuridine) (DURIK1), EC 2.7.1.145, 2.7.1.21
   ATP + Deoxyuridine => ADP + DUMP + H+  (cytosol)
   Genes: LR3_RS09415

52. Thymidylate synthase (TMDS), EC 2.1.1.45
   DUMP + 5,10-Methylenetetrahydrofolate => 7,8-Dihydrofolate + DTMP  (cytosol)
   Genes: LR3_RS09920

53. DTMP kinase (DTMPK), EC 2.7.4.12, 2.7.4.13, 2.7.4.9
   ATP + DTMP <=> ADP + DTDP  (cytosol)
   Genes: LR3_RS08750

54. Nucleoside-diphosphate kinase (ATP:dTDP) (NDPK4), EC 2.7.4.6
   ATP + DTDP <=> ADP + DTTP  (cytosol)
   Genes: LR3_RS04625 or LR3_RS02010

55. 5'-nucleotidase (dTMP) (NTD5), EC 3.1.3.35, 3.1.3.5, 3.1.3.89
   DTMP + H2O => Phosphate + Thymidine  (cytosol)
   Genes: LR3_RS06470

56. Thymidine kinase (ATP:thymidine) (TMDK1), EC 2.7.1.145, 2.7.1.21
   ATP + Thymidine => ADP + DTMP + H+  (cytosol)
   Genes: LR3_RS09415

57. Uridylate kinase (dUMP) (URIDK2r), EC 2.7.4.13, 2.7.4.4, 2.7.4.9
   ATP + DUMP => ADP + DUDP  (cytosol)
   Genes: LR3_RS01530 or LR3_RS09885

58. Nucleoside-diphosphate kinase (ATP:dUDP) (NDPK6), EC 2.7.4.6
   ATP + DUDP <=> ADP + DUTP  (cytosol)
   Genes: LR3_RS04625 or LR3_RS02010

59. Ribonucleoside-triphosphate reductase (UTP) (flavodoxin) (RNTR4c2)
   2 Flavodoxin reduced + 2 H+ + UTP => DUTP + 2 Flavodoxin semi oxidized + H2O  (cytosol)
   Genes: (b0684_missing and LR3_RS00950) or (LR3_RS00950 and b3924_missing and b0684_missing and LR3_RS00945) or (LR3_RS00950 and b3924_missing and b2895_missing and LR3_RS00945) or (b2895_missing and LR3_RS00950)

60. Nicotinate-nucleotide adenylyltransferase (NNATr), EC 2.7.7.1, 2.7.7.18
   ATP + H+ + Nicotinate D-ribonucleotide => Deamino-NAD+ + Diphosphate  (cytosol)
   Genes: LLMG_RS01240_missing or LR3_RS07235

61. 5'-nucleotidase (dCMP) (NTD3), EC 3.1.3.5, 3.1.3.89
   DCMP + H2O => Deoxycytidine + Phosphate  (cytosol)
   Genes: LR3_RS06470

62. deoxycytidine deaminase (DCYTD), EC 3.5.4.5
   Deoxycytidine + H2O + H+ => Deoxyuridine + Ammonium  (cytosol)
   Genes: LR3_RS01305

63. 5'-nucleotidase (CMP) (NTD4), EC 3.1.3.5, 3.1.3.91
   CMP + H2O => Cytidine + Phosphate  (cytosol)
   Genes: (b2744_missing or LR3_RS00390) or LR3_RS06470

64. cytidine deaminase (CYTD), EC 3.5.4.5
   Cytidine + H2O + H+ => Ammonium + Uridine  (cytosol)
   Genes: LR3_RS01305

65. ATP:cytidine 5'-phosphotransferase (CYTDK1), EC 2.7.1.213, 2.7.1.48
   ATP + Cytidine => ADP + CMP + H+  (cytosol)
   Genes: LR3_RS07135

66. Cytidine kinase (GTP) (CYTDK2), EC 2.7.1.213, 2.7.1.48
   Cytidine + GTP => CMP + GDP + H+  (cytosol)
   Genes: LR3_RS07135

67. 5'-nucleotidase (dAMP) (NTD6), EC 3.1.3.5, 3.1.3.89
   DAMP + H2O => Deoxyadenosine + Phosphate  (cytosol)
   Genes: LR3_RS06470

68. Deoxyadenosine deaminase (DADA), EC 3.5.4.4
   Deoxyadenosine + H2O + H+ => Deoxyinosine + Ammonium  (cytosol)
   Genes: LR3_RS08725

69. 5'-nucleotidase (AMP) (NTD7), EC 3.1.3.5
   AMP + H2O => Adenosine + Phosphate  (cytosol)
   Genes: (b3399_missing or b2744_missing or b2361_missing or LR3_RS00390) or LR3_RS06470

70. Adenosine deaminase (ADA), EC 3.5.4.4
   Adenosine + H2O + H+ => Inosine + Ammonium  (cytosol)
   Genes: LR3_RS08725 or LLMG_RS01565_missing

71. Adenosine kinase (ADNK1), EC 2.7.1.20, 2.7.1.74
   Adenosine + ATP => ADP + AMP + H+  (cytosol)
   Genes: LR3_RS04625

72. 5'-nucleotidase (dGMP) (NTD8), EC 3.1.3.5, 3.1.3.89
   DGMP + H2O => Deoxyguanosine + Phosphate  (cytosol)
   Genes: LR3_RS06470

73. Nucleoside-triphosphatase (ITP) (NTP10), EC 3.6.1.-, 3.6.1.5
   H2O + ITP => H+ + IDP + Phosphate  (cytosol)
   Genes: LR3_RS06895 or b4394_missing

74. Nucleoside-triphosphatase (GTP) (NTP3), EC 3.6.1.15, 3.6.1.5, 3.6.5.1, 3.6.5.2, 3.6.5.3, 3.6.5.4, 3.6.5.5, 3.6.5.6
   GTP + H2O => GDP + H+ + Phosphate  (cytosol)
   Genes: b3590_missing or b2918_missing or b4352_missing or LR3_RS06895 or b2727_missing or b2173_missing or LR3_RS05840

75. Ribonucleoside-diphosphate reductase (ADP) (RNDR1), EC 1.17.4.1
   ADP + Reduced thioredoxin => DADP + H2O + Oxidized thioredoxin  (cytosol)
   Genes: (LR3_RS08710 and LR3_RS08715 and LR3_RS00270) or (LR3_RS08710 and LR3_RS08715 and LR3_RS07330) or (LR3_RS08710 and LR3_RS08715 and LR3_RS06260)

76. Ribonucleoside-diphosphate reductase (ADP) (glutaredoxin) (RNDR1b)
   ADP + Glutaredoxin (reduced) => DADP + Glutaredoxin (oxidized) + H2O  (cytosol)
   Genes: (b0849_missing and LR3_RS08710 and LR3_RS08715) or (LR3_RS08710 and LR3_RS08715 and b1064_missing) or (LR3_RS08710 and LR3_RS08715 and b3610_missing) or (LR3_RS08710 and LR3_RS08715 and b1654_missing)

77. Ribonucleoside-diphosphate reductase (GDP) (RNDR2), EC 1.17.4.1
   GDP + Reduced thioredoxin => DGDP + H2O + Oxidized thioredoxin  (cytosol)
   Genes: LR3_RS08715 and LR3_RS08710

78. Nucleoside-diphosphate kinase (ATP:dGDP) (NDPK5), EC 2.7.4.6
   ATP + DGDP <=> ADP + DGTP  (cytosol)
   Genes: LR3_RS04625 or LR3_RS02010

79. Ribonucleoside-diphosphate reductase (GDP) (glutaredoxin) (RNDR2b)
   GDP + Glutaredoxin (reduced) => DGDP + Glutaredoxin (oxidized) + H2O  (cytosol)
   Genes: (LR3_RS08710 and LR3_RS08715 and b1654_missing) or (b0849_missing and LR3_RS08710 and LR3_RS08715) or (LR3_RS08710 and LR3_RS08715 and b1064_missing) or (LR3_RS08710 and LR3_RS08715 and b3610_missing)

80. Ribonucleoside-diphosphate reductase (UDP) (RNDR4), EC 1.17.4.1
   Reduced thioredoxin + UDP => DUDP + H2O + Oxidized thioredoxin  (cytosol)
   Genes: (LR3_RS08710 and LR3_RS08715 and LR3_RS00270) or (LR3_RS08710 and LR3_RS08715 and LR3_RS07330) or (LR3_RS08710 and LR3_RS08715 and LR3_RS06260)

81. Ribonucleoside-diphosphate reductase (UDP) (glutaredoxin) (RNDR4b)
   Glutaredoxin (reduced) + UDP => DUDP + Glutaredoxin (oxidized) + H2O  (cytosol)
   Genes: (LR3_RS08710 and LR3_RS08715 and b1654_missing) or (b0849_missing and LR3_RS08710 and LR3_RS08715) or (LR3_RS08710 and LR3_RS08715 and b3610_missing) or (LR3_RS08710 and LR3_RS08715 and b1064_missing)

82. Ribonucleoside triphosphate reductase  ATP (RNTR1), EC 1.17.4.2
   ATP + Reduced thioredoxin => DATP + H2O + Oxidized thioredoxin  (cytosol)
   Genes: ((LLMG_RS07755_missing or LR3_RS00950) or (LR3_RS05425 or LR3_RS00950)) or (LR3_RS00950 or LR3_RS08145 or LR3_RS05425)

83. Ribonucleoside-triphosphate reductase (ATP) (flavodoxin) (RNTR1c2)
   ATP + 2 Flavodoxin reduced + 2 H+ => DATP + 2 Flavodoxin semi oxidized + H2O  (cytosol)
   Genes: (b0684_missing and LR3_RS00950) or (LR3_RS00950 and b3924_missing and b0684_missing and LR3_RS00945) or (LR3_RS00950 and b3924_missing and b2895_missing and LR3_RS00945) or (b2895_missing and LR3_RS00950)

84. Ribonucleoside triphosphate reductase  GTP (RNTR2), EC 1.17.4.2
   GTP + Reduced thioredoxin => DGTP + H2O + Oxidized thioredoxin  (cytosol)
   Genes: ((LLMG_RS07755_missing or LR3_RS00950) or (LR3_RS05425 or LR3_RS00950)) or (LR3_RS00950 or LR3_RS08145 or LR3_RS05425)

85. Ribonucleoside-triphosphate reductase (GTP) (flavodoxin) (RNTR2c2)
   2 Flavodoxin reduced + GTP + 2 H+ => DGTP + 2 Flavodoxin semi oxidized + H2O  (cytosol)
   Genes: (LR3_RS00950 and b3924_missing and b0684_missing and LR3_RS00945) or (LR3_RS00950 and b3924_missing and b2895_missing and LR3_RS00945) or (b2895_missing and LR3_RS00950) or (b0684_missing and LR3_RS00950)

Genes: LR3_RS08725, LLMG_RS01565_missing, LR3_RS04625, LR3_RS01090, LLMG_RS10755_missing, lp_1790_missing, lp_2762_missing, LR3_RS01395, LR3_RS01700, LR3_RS10280, LR3_RS06740, LR3_RS01680, LR3_RS01745, LR3_RS01305, LR3_RS07135, LR3_RS09885, LR3_RS08750, LR3_RS07610, LR3_RS07615, LR3_RS09415, LR3_RS00735, LR3_RS00740, LLMG_RS04195_missing, LR3_RS08600, lp_1612_missing, LR3_RS05790, LLMG_RS05050_missing, b0238_missing, LR3_RS05660, lp_2825_missing, LR3_RS00680, b1008_missing, LR3_RS01385, LR3_RS09830, LR3_RS02010, LLMG_RS01240_missing, LR3_RS07235, LR3_RS06470, b4374_missing, b2744_missing, LR3_RS00390, b3399_missing, b2361_missing, LR3_RS06895, b4394_missing, b3590_missing, b2918_missing, b4352_missing, b2727_missing, b2173_missing, LR3_RS05840, b2407_missing, LR3_RS08710, LR3_RS08715, LR3_RS00270, LR3_RS07330, LR3_RS06260, b0849_missing, b1064_missing, b3610_missing, b1654_missing, LLMG_RS07755_missing, LR3_RS00950, LR3_RS05425, LR3_RS08145, b0684_missing, b3924_missing, LR3_RS00945, b2895_missing, LR3_RS09920, LR3_RS01530, LR3_RS09440, LR3_RS04550